Reactions with no subsystem in Bulleidia extructa W1219
Subsystem of 679192.3 (emmamglass/ProbioticsAndWomensHealth), a genome-scale metabolic model of Bulleidia extructa W1219. It holds 88 reactions and 46 genes.
Identifiers like afl:Aflv_1936 are KEGG genes, often of other species, which seem to stand in for this genome's matching genes.

1. dTDPglucose 4-epimerase, EC 5.1.3.2
   dTDPglucose <=> dTDP-galactose  (cytosol)
   Genes: mtu:Rv0806c

2. Pled, EC 2.7.7.65
   2 GTP <=> cdiGMP + 2 PPi + 2 H+  (cytosol)
   Genes: afl:Aflv_1936 or mhor:MSHOH_2111 or sphy:CHN51_07405 or tjr:TherJR_1765 or ark:D6B99_09295 or mpy:Mpsy_1340

3. ATP:adenylylsulfate 3'-phosphotransferase, EC 2.7.1.25
   Adenylylselenate + ATP <=> 3'-Phosphoadenylylselenate + ADP + H+  (cytosol)
   Genes: cace:CACET_c13400 or rpc:RPC_4017 or pcay:FRD00_13355 or brk:CWS35_01960 or gur:Gura_3828 or pmob:HG718_01310

4. Udp-Glucose:1,2-Diacyl-3-O-(Alpha-D-Glucopyranosyl)-Sn-Glycerol (1->2) Glucosyltransferase, EC 2.4.1.208
   1,2-Diacyl-3-O-(alpha-D-glucopyranosyl)-sn-glycerol + UDP-glucose <=> Glcalpha1->2Glcalpha1->3acyl2Gro + UDP  (cytosol)
   Genes: ega:AL523_14730

5. Monocarboxylic acid amide amidohydrolase, EC 3.5.1.4
   Monocarboxylic acid amide + H2O <=> Carboxylic acid + NH3  (cytosol)
   Genes: vei:Veis_0353 or lagg:B0E33_10030

6. Udp Glucose Nad 6 Oxidoreductase
   H2O + NAD + UDP-glucose => UDPglucuronate + NADH + 4 H+  (cytosol)
   Genes: sst:SSUST3_0748

7. (FeFe)-hydrogenase, EC 1.12.7.2, 1.12.99.-
   2 Reducedferredoxin + 2 H+ <=> 2 Oxidizedferredoxin + H2  (cytosol)
   Genes: cpf:CPF_2655

8. 1,2-Dihydroxy-1,2-dihydrophenylacetyl-CoA Hydratase/Isomerase/Ketothiolase complex
   1,2-Dihydroxy-1,2-dihydrophenylacetyl-CoA + 2 H2O + CoA <=> Acetyl-CoA + H+ + (3S)-3-Hydroxyadipyl-CoA + H2  (cytosol)

9. Fatty acid oxidation (tetradecanoate)
   6 FADH2 + 6 NADH + PPi + AMP + 7 Acetyl-CoA + 7 H+ => Myristic acid + 6 H2O + ATP + 6 NAD + 7 CoA + 6 FAD  (cytosol)

10. Phospholipase A1 (phosphatidate, n-C14:0) (periplasm), EC 3.1.1.32
   1,2-ditetradecanoyl-sn-glycerol 3-phosphate + H2O <=> 2-tetradecanoyl-sn-glycerol 3-phosphate + H+ + Myristic acid  (cytosol)

11. Lysophospholipase L2 (2-acylglycerophosphotidate, n-C14:0), EC 3.1.1.5
   H2O + 2-tetradecanoyl-sn-glycerol 3-phosphate <=> 2 H+ + Glycerol-3-phosphate + Myristic acid  (cytosol)

12. Phosphatidylglycerol synthase (n-C14:0), EC 2.7.8.5
   CDP-1,2-ditetradecanoylglycerol + Glycerol-3-phosphate <=> CMP + Phosphatidylglycerophosphate ditetradecanoyl  (cytosol)

13. Lipid composition
   0.005 Phosphatidylglycerophosphate ditetradecanoyl + 0.005 Phosphatidylglycerophosphate dihexadecanoyl + 0.005 Phosphatidylglycerol dioctadecanoyl + 0.005 Diglucosyl-1,2 dipalmitoylglycerol + 0.005 Diglucosyl-1,2 dimyristoylglycerol + 0.005 Monoglucosyl-1,2 dimyristoylglycerol + 0.005 Monoglucosyl-1,2 dipalmitoylglycerol => Lipid  (cytosol)

14. Biomass Reaction
   0.4 Protein biosynthesis + 0.15 RNA transcription + 0.05 DNA replication + 0.05 Lipid + 0.2 Cell Wall polymer + 0.2 Cofactor Pool + 20 H2O + 20 ATP => Biomass + 20 ADP + 20 Phosphate  (cytosol)

15. Phosphatidylglycerol synthase (n-C16:0), EC 2.7.8.5
   Glycerol-3-phosphate + CDP-1,2-dihexadecanoylglycerol <=> CMP + Phosphatidylglycerophosphate dihexadecanoyl  (cytosol)

16. Lysophospholipase L2 (2-acylglycerophosphotidate, n-C16:0), EC 3.1.1.5
   H2O + 2-hexadecanoyl-sn-glycerol 3-phosphate <=> 2 H+ + Glycerol-3-phosphate + Palmitate  (cytosol)

17. Lysophospholipase L1 (2-acylglycerophosphotidate, n-C18:0) (periplasm), EC 3.1.1.5
   1-octadecanoyl-sn-glycerol 3-phosphate + H2O <=> H+ + Glycerol-3-phosphate + ocdca  (cytosol)

18. Phosphatidylglycerol synthase (n-C18:0), EC 2.7.8.5
   Glycerol-3-phosphate + CDP-1,2-dioctadecanoylglycerol <=> Phosphatidylglycerophosphate dioctadecanoyl + CMP  (cytosol)

19. phosphatidylglycerol phosphate phosphatase (n-C18:0), EC 3.1.3.27
   H2O + Phosphatidylglycerophosphate dioctadecanoyl <=> Phosphate + H+ + Phosphatidylglycerol dioctadecanoyl  (cytosol)

20. Phospholipase A2 (phosphatidate, n-C18:0) (periplasm), EC 3.1.1.4
   H2O + 1,2-dioctadecanoyl-sn-glycerol 3-phosphate <=> 2 H+ + ocdca + 1-octadecanoyl-sn-glycerol 3-phosphate  (cytosol)

21. Phospholipase A1 (phosphatidate, n-C16:0) (periplasm), EC 3.1.1.32
   H2O + 1,2-dihexadecanoyl-sn-glycerol 3-phosphate <=> 2-hexadecanoyl-sn-glycerol 3-phosphate + H+ + Palmitate  (cytosol)

22. fatty acid synthase (n-C8:0), lumped reaction
   6 NADPH + Acetyl-CoA + 8 H+ + 3 Malonyl-CoA => 2 H2O + 6 NADP + 4 CoA + 3 CO2 + octanoate  (cytosol)

23. fatty acid synthase (n-C10:0)
   Malonyl-CoA + octanoate + 2 NADPH + 3 H+ => Decanoate + H2O + 2 NADP + CoA + CO2  (cytosol)

24. Aldehyde Dehydrogenase [Nad(P)+], EC 1.2.1.5
   H2O + NAD + 2 H+ + Geranial <=> NADH + Decanoate  (cytosol)

25. Fatty acid oxidation (octadecanoate)
   8 NADH + PPi + AMP + 9 Acetyl-CoA + 9 H+ + 8 FADH2 => ocdca + 8 H2O + ATP + 8 NAD + 9 CoA + 8 FAD  (cytosol)

26. b-ketoacyl synthetase (n-C16:1)
   13 NADPH + Acetyl-CoA + 19 H+ + 7 Malonyl-CoA <=> hexadecenoate + 6 H2O + 13 NADP + 8 CoA + 7 CO2  (cytosol)

27. Fatty acid oxidation (n-C16:1)
   7 H2O + ATP + 7 NAD + 8 CoA + 6 FAD + hexadecenoate <=> 7 NADH + PPi + AMP + 8 Acetyl-CoA + 8 H+ + 6 FADH2  (cytosol)

28. Fatty acid oxidation (n-C16:0)
   7 NADH + PPi + AMP + 8 Acetyl-CoA + 8 H+ + 7 FADH2 => 7 H2O + ATP + 7 NAD + 8 CoA + 7 FAD + Palmitate  (cytosol)

29. Cofactor Pool
   0.005 Fe2+ + 0.005 BIOT + 0.005 PAN + 0.005 Pyridoxol + 0.005 Folate + 0.005 Nicotinamide + 0.005 ABEE + 0.005 Riboflavin + 0.005 Thiamin + 0.005 Co2+ + 0.005 Mn2+ + 0.005 Mg + 0.005 Na+ + 0.005 Ca2+ + 0.005 K+ + 0.005 Cl- + 0.005 Acetyl-CoA + 0.0005 CoA + 0.0005 FAD + 0.005 NAD + 0.005 NADH + 0.005 NADP + 0.005 NADPH + 0.005 ATP + 0.005 ADP + 0.5 Phosphate + 0.005 PPi + 0.005 GTP + 0.005 GDP => Cofactor Pool  (cytosol)

30. Phenylacetyl-CoA oxygenase/reductase
   O2 + Phenylacetyl-CoA + H2 <=> 1,2-Dihydroxy-1,2-dihydrophenylacetyl-CoA  (cytosol)

31. nitrogenase
   8 ferredoxin (reduced) 2[4Fe-4S] + 32 H2O + 32 ATP + N2 <=> 8 ferredoxin (oxidized) 2[4Fe-4S] + 32 ADP + 32 Phosphate + 2 NH3 + 22 H+ + H2  (cytosol)

32. 2-oxoglutarate synthase (reversible)
   CoA + 2-Oxoglutarate + 2 ferredoxin (oxidized) 2[4Fe-4S] <=> CO2 + H+ + Succinyl-CoA + 2 ferredoxin (reduced) 2[4Fe-4S]  (cytosol)

33. indolepyruvate ferredoxin oxidoreductase (phenylpyvurate)
   CoA + Phenylpyruvate + 2 ferredoxin (oxidized) 2[4Fe-4S] <=> CO2 + H+ + Phenylacetyl-CoA + 2 ferredoxin (reduced) 2[4Fe-4S]  (cytosol)

34. precorrin-6Y C5,15-methyltransferase (decarboxylating), EC 2.1.1.132
   Cobalt-precorrin 6B + 2 S-Adenosyl-L-methionine <=> Cobalt-precorrin 8 + 2 S-Adenosyl-homocysteine + CO2 + H+  (cytosol)
   Genes: mbn:Mboo_1230

35. 2-dehydro-L-idonate:NADP+ 5-oxidoreductase, EC 1.1.1.274
   2-Dehydro-D-galactonate + NADP <=> 2,5-diketo-D-gluconate + NADPH + H+  (cytosol)
   Genes: shy:SHJG_0670

36. Se-Adenosylselenohomocysteine hydrolase, EC 3.3.1.1
   Se-Adenosylselenohomocysteine + H2O <=> Selenohomocysteine + Adenosine  (cytosol)
   Genes: stl:stu0293

37. 3'(2'),5'-BISPHOSPHATE-NUCLEOTIDASE-RXN, EC 3.1.3.7
   H2O + Adenosine 3-5-bisphosphate => Phosphate + AMP  (cytosol)
   Genes: dal:Dalk_2742 or ciu:G4D55_11525 or kst:KSMBR1_2007 or tal:Thal_0341

38. [enzyme]-S-sulfanylcysteine:tRNA-uridine sulfurtransferase(ATP-hydrolysing), EC 2.8.1.4
   tRNA uridine + C15812 + ATP <=> tRNA containing s2U + C15811 + PPi + AMP  (cytosol)
   Genes: absi:A9CBEGH2_04360

39. UDP-glucose:ditrans,octacis-undecaprenyl-phosphate glucose phosphotransferase, EC 2.7.8.31
   (2Z,6Z,10Z,14Z,18Z,22Z,26Z,30Z,34E,38E)-3,7,11,15,19,23,27,31,35,39,43-undecamethyltetratetraconta-2,6,10,14,18,22,26,30,34,38,42-undecaen-1-yl phosphate + UDP-glucose <=> alpha-D-Glucopyranosyl-diphospho-ditrans,octacis-undecaprenol + UMP  (cytosol)
   Genes: pbor:BSF38_00473

40. CTP:tRNA cytidylyltransferase, EC 2.7.7.72
   tRNA with a 3' cytidine + CTP <=> tRNA with a 3' CC + PPi + H+  (cytosol)
   Genes: psor:RSJ16_14500

41. ATP:tRNA adenylyltransferase, EC 2.7.7.72
   tRNA with a 3' CC + ATP <=> tRNA with a 3' CCA end + PPi + H+  (cytosol)
   Genes: psor:RSJ16_14500

42. Atp:L-Selenomethione S-Adenosyltransferase, EC 2.5.1.6
   Selenomethionine + H2O + ATP <=> Se-Adenosylselenomethionine + Phosphate + PPi + H+  (cytosol)
   Genes: fro:AALO17_07190

43. Purine-Nucleoside:Phosphate Ribosyltransferase, EC 2.4.2.1
   Purine + Ribose 1-phosphate => Nebularine + Phosphate  (cytosol)
   Genes: lbw:C3V36_13045 or aarg:Aargi30884_26290 or ssa:SSA_2046

44. tRNA-guanine:queuine tRNA-ribosyltransferase, EC 2.4.2.29
   Base Q + tRNA guanine <=> tRNA queuine + Guanine  (cytosol)
   Genes: psf:PSE_3210 or erm:EYR00_13565

45. Cyanoglycoside glucohydrolase, EC 3.2.1.21
   Cyanoglycoside + H2O <=> Cyanohydrin + D-Glucose  (cytosol)
   Genes: mfol:DXT68_14260

46. B-Galactosidase, EC 3.2.1.108, 3.2.1.23
   D-Glucose + Galactose => LACT + H2O  (cytosol)
   Genes: ttj:TTHB032

47. N-Acetylmuramoyl-Ala amidohydrolase, EC 3.5.1.28
   N-Acetylmuramoyl-Ala + H2O <=> N-Acetyl-D-muramoate + L-Alanine  (cytosol)
   Genes: rst:ATY39_07855 or cpro:CPRO_01620 or chy:CHY_1756 or aarg:Aargi30884_16150 or scg:SCI_1345 or cbol:CGC65_22710

48. Protein biosynthesis
   0.05 L-Histidine + 0.5 L-Isoleucine + 0.5 L-Leucine + 0.5 L-Alanine + 0.25 L-Arginine + 0.5 L-Asparagine + 0.5 L-Aspartate + 0.05 L-Cysteine + 0.25 L-Glutamine + 0.5 L-Glutamate + 0.5 Glycine + 0.5 L-Lysine + 0.25 L-Methionine + 0.5 L-Phenylalanine + 0.25 L-Proline + 0.5 L-Serine + 0.5 L-Threonine + 0.05 L-Tryptophan + 0.25 L-Tyrosine + 0.5 L-Valine + H2O + 20 ATP => Protein biosynthesis + 20 ADP + 20 Phosphate  (cytosol)

49. NADH:(quinone-acceptor) oxidoreductase, EC 1.6.5.2
   Vitamin K + NADH + H+ <=> Reduced Vitamin K + NAD  (cytosol)
   Genes: mtp:Mthe_1261

50. Acylphosphatase, EC 3.6.1.7
   H2O + 1,3-Bisphospho-D-glycerate => Phosphate + H+ + 3-Phosphoglycerate  (cytosol)
   Genes: cia:BEN51_09130

51. 2-Propyn-1-al:NAD+ oxidoreductase, EC 1.2.1.3
   2-Propyn-1-al + H2O + NAD <=> Propynoate + NADH + 2 H+  (cytosol)
   Genes: cct:CC1_34210

52. 3alpha,7alpha-Dihydroxy-5beta-cholestan-26-al:NAD+ oxidoreductase, EC 1.2.1.3
   3alpha,7alpha-Dihydroxy-5beta-cholestan-26-al + H2O + NAD <=> 3alpha,7alpha-Dihydroxy-5beta-cholestanate + NADH + 2 H+  (cytosol)
   Genes: cct:CC1_34210

53. ATP:N-acetyl-D-glucosamine 1-phosphotransferase, EC 2.7.1.162
   ATP + N-Acetyl-beta-D-glucosamine <=> 2-acetamido-2-deoxy-1-O-phosphonato-alpha-D-glucopyranose + ADP + H+  (cytosol)
   Genes: sgn:SGRA_0649

54. DNA replication
   dATP + 0.5 dCTP + TTP + 0.5 dGTP + 4 ATP + H2O => DNA replication + 4 ADP + 4 Phosphate + PPi  (cytosol)

55. acyl-CoA dehydrogenase (isovaleryl-CoA), EC 1.3.99.10
   Isovaleryl-CoA + NAD <=> NADH + H+ + Dimethylacryloyl-CoA  (cytosol)

56. rxn11036
   H2O + ATP + CO2 + Dimethylacryloyl-CoA => 3-Methylglutaconyl-CoA + ADP + Phosphate + 2 H+  (cytosol)

57. palmitoyl-UDP-glucosyltransferase (monoglucosyl)
   1,2-Diacyl-sn-glycerol dihexadecanoyl + UDP-glucose <=> Monoglucosyl-1,2 dipalmitoylglycerol + UDP  (cytosol)

58. palmitoyl-UDP-glucosyltransferase (diglucosyl)
   UDP-glucose + Monoglucosyl-1,2 dipalmitoylglycerol <=> UDP + Diglucosyl-1,2 dipalmitoylglycerol  (cytosol)

59. Teichoic acid biosynthesis
   N-Acetyl-beta-D-mannosaminyl-1,4-N-acetyl-D- glucosaminyldiphosphoundecaprenol + CDPglycerol => Teichoic acid + CMP  (cytosol)

60. Gram positive cell wall biosynthesis
   1.5 generic peptidoglycan (mass) + 0.05 Teichoic acid => Cell Wall polymer  (cytosol)

61. CDP-Diacylglycerol pyrophostatase (n-C16:0), EC 3.6.1.26
   CDP-1,2-dihexadecanoylglycerol + H2O <=> 1,2-dihexadecanoyl-sn-glycerol 3-phosphate + CMP + H+  (cytosol)

62. diacylglycerol kinase (n-C16:0), EC 2.7.1.107
   ATP + 1,2-Diacyl-sn-glycerol dihexadecanoyl <=> ADP + 1,2-dihexadecanoyl-sn-glycerol 3-phosphate  (cytosol)

63. CDP-Diacylglycerol pyrophostatase (n-C18:0), EC 3.6.1.26
   CDP-1,2-dioctadecanoylglycerol + H2O <=> 1,2-dioctadecanoyl-sn-glycerol 3-phosphate + CMP + H+  (cytosol)

64. Peptidoglycan synthesis
   Undecaprenyl-diphospho-N-acetylmuramoyl-(N-acetylglucosamine)-L-alanyl-gamma-D-glutamyl-L-lysyl-D-alanyl-D-alanine + Undecaprenyl-diphospho-N-acetylmuramoyl--N-acetylglucosamine-L-ala-D-glu-meso-2-6-diaminopimeloyl-D-ala-D-ala + 4 ATP + H2O => generic peptidoglycan (mass) + Bactoprenyl diphosphate + 0.5 D-Alanine + 4 ADP + 4 Phosphate  (cytosol)

65. rxn40643_c, EC 1.14.14.47
   3 Reduced-flavodoxins + 4 O2 + 2 L-Arginine + 4 H+ <=> 2 NO + 3 Oxidized-flavodoxins + 4 H2O + 2 Citrulline  (cytosol)

66. Amp,Sulfite:Thioredoxin-Disulfide Oxidoreductase(Adenosine-5'-Phosphosulfate-Forming), EC 1.8.4.10
   APS + trdrd <=> AMP + H+ + Sulfite + trdox  (cytosol)

67. Hydrogen Sulfide Nadp Oxidoreductase
   3 H2O + NADP + H2S <=> Sulfite + NADPH + 5 H+  (cytosol)

68. protoporphyrinogen oxidase anaerobic
   ProtoporphyrinogenIX <=> Protoporphyrin + 6 H+  (cytosol)

69. Protoporphyrinogen oxidase, EC 1.3.3.4
   3 O2 + 6 H+ + ProtoporphyrinogenIX <=> 6 H2O + Protoporphyrin  (cytosol)

70. protoporphyrinogen oxidase (anaerobic), EC 1.3.3.4
   3 Fumarate + ProtoporphyrinogenIX <=> 3 Succinate + Protoporphyrin  (cytosol)

71. rxn45777_c
   O2 + 2-Oxoglutarate + L-Methionine <=> CO2 + Succinate + L-Methionine S-oxide  (cytosol)

72. Benzoate,NADH:oxygen oxidoreductase (1,2-hydroxylating,, EC 1.14.12.10
   Benzoate + NADH + O2 => Catechol + NAD + CO2  (cytosol)

73. RNA transcription
   0.5 CTP + 0.5 UTP + 2 ATP + 0.5 GTP + H2O => RNA transcription + 2 ADP + 2 Phosphate + PPi  (cytosol)

74. CDP-Diacylglycerol pyrophostatase (n-C14:0), EC 3.6.1.26
   CDP-1,2-ditetradecanoylglycerol + H2O <=> CMP + H+ + 1,2-ditetradecanoyl-sn-glycerol 3-phosphate  (cytosol)

75. diacylglycerol kinase (n-C14:0), EC 2.7.1.107
   ATP + 1,2-Diacyl-sn-glycerol ditetradecanoyl <=> ADP + 1,2-ditetradecanoyl-sn-glycerol 3-phosphate  (cytosol)

76. myristoyl-UDP-glucosyltransferase (monoglucosyl)
   1,2-Diacyl-sn-glycerol ditetradecanoyl + UDP-glucose <=> UDP + Monoglucosyl-1,2 dimyristoylglycerol  (cytosol)

77. myristoyl-UDP-glucosyltransferase (diglucosyl)
   UDP-glucose + Monoglucosyl-1,2 dimyristoylglycerol <=> UDP + Diglucosyl-1,2 dimyristoylglycerol  (cytosol)

78. 4-Aminobenzoate Hydroxylase, EC 1.14.13.27
   ABEE + NADH-P-OR-NOP + O2 + 2 H+ <=> p-Aminophenol + NAD(P)+ + H2O + CO2  (cytosol)

79. alcohol dehydrogenase [NAD(P)+], EC 1.1.1.71
   NADP + Fenchyl alcohol <=> Geranial + NADPH + H+  (cytosol)

80. rxn44864_c
   L-Tyrosine <=> Phenol + Dehydroalanine  (cytosol)

81. rxn48197_c, EC 1.14.14.20
   O2 + Phenol + FADH2 => H2O + FAD + Catechol  (cytosol)

82. L-homocysteine hydrogen-sulfide-lyase, EC 4.4.1.2
   Homocysteine <=> H+ + H2S + 2-Aminobut-2-enoate  (cytosol)

83. Aminotransferase
   L-Tryptophan + 4MOP <=> L-Leucine + Indolepyruvate  (cytosol)

84. Aminotransferase
   3MOP + L-Tryptophan <=> Indolepyruvate + L-Isoleucine  (cytosol)

85. Lumped Isoleucine Synthesis, EC 1.1.1.86, 4.2.1.9
   NADPH + H+ + 2-Aceto-2-hydroxybutanoate <=> H2O + NADP + 3MOP  (cytosol)

86. L-lysine:oxygen 6-oxidoreductase (deaminating), EC 1.4.3.20
   H2O + O2 + L-Lysine <=> NH3 + H2O2 + 2-Aminoadipate 6-semialdehyde  (cytosol)

87. Sodium Pump, EC 3.6.3.9, 7.2.2.l
   H2O [extracellular] + ATP [cytosol] + 2 K+ [extracellular] + 3 Na+ [extracellular] <=> 2 K+ [cytosol] + ADP [cytosol] + Phosphate [cytosol] + H+ [cytosol] + 3 Na+ [cytosol]

88. Hydrogen selenide:NADP+ oxidoreductase, EC 1.8.1.2
   3 H2O + 3 NADPH + Selenide <=> 3 NADP + 10 H+ + Selenite  (cytosol)

Genes: mtu:Rv0806c, afl:Aflv_1936, mhor:MSHOH_2111, sphy:CHN51_07405, tjr:TherJR_1765, ark:D6B99_09295, mpy:Mpsy_1340, cace:CACET_c13400, rpc:RPC_4017, pcay:FRD00_13355, brk:CWS35_01960, gur:Gura_3828, pmob:HG718_01310, ega:AL523_14730, vei:Veis_0353, lagg:B0E33_10030, sst:SSUST3_0748, cpf:CPF_2655, mbn:Mboo_1230, shy:SHJG_0670, ttj:TTHB032, stl:stu0293, dal:Dalk_2742, ciu:G4D55_11525, kst:KSMBR1_2007, tal:Thal_0341, absi:A9CBEGH2_04360, pbor:BSF38_00473, psor:RSJ16_14500, fro:AALO17_07190, lbw:C3V36_13045, aarg:Aargi30884_26290, ssa:SSA_2046, psf:PSE_3210, erm:EYR00_13565, mfol:DXT68_14260, rst:ATY39_07855, cpro:CPRO_01620, chy:CHY_1756, aarg:Aargi30884_16150, scg:SCI_1345, cbol:CGC65_22710, mtp:Mthe_1261, cia:BEN51_09130, cct:CC1_34210, sgn:SGRA_0649